AGORA2 Lachnobacterium bovis C6A12: Vitamin B6 metabolism
Organism: Lachnobacterium bovis C6A12
7 reactions and 6 genes.
Reactions are grouped by the subsystem they have in other AGORA2 strains.

1. Erythrose 4-phosphate dehydrogenase (E4PD), EC 1.2.1.72
   D-Erythrose 4-phosphate + H2O + NAD+ <=> 4-Phospho-D-erythronate + 2 H+ + NADH  (cytoplasm)
   Genes: T535_RS0108830
   MetaNetX MNXR1822

2. Pyridoxine biosynthesis glutamine amidotransferase (PLPS), EC 2.4.2.-
   Glyceraldehyde 3-phosphate + L-glutamine + D-ribulose 5-phosphate(2-) => L-glutamate + 3 H2O + H+ + phosphate + Pyridoxal 5-phosphate  (cytoplasm)
   Genes: T535_RS0103420 or T535_RS0103425
   MetaNetX MNXR79873

3. O-Phospho-4-hydroxy-L-threonine:2-oxoglutarate aminotransferase (OHPBAT), EC 2.6.1.52
   L-glutamate + 2-Oxo-3-hydroxy-4-phosphobutanoate <=> 2-Oxoglutarate + O-Phospho-4-hydroxy-L-threonine  (cytoplasm)
   Genes: T535_RS0106260
   MetaNetX MNXR32039

4. 4-Hydroxy-L-threonine synthase (4HTHRS), EC 4.2.3.1
   H2O + O-Phospho-4-hydroxy-L-threonine => 4-Hydroxy-L-threonine + phosphate  (cytoplasm)
   Genes: T535_RS0102295
   MetaNetX MNXR239

5. Pyridoxamine Kinase (PYDAMK), EC 2.7.1.35
   ATP + Pyridoxamine => ADP + H+ + Pyridoxamine 5-phosphate  (cytoplasm)
   Genes: T535_RS0100260
   Rhea 25107; KEGG R02493; MetaNetX MNXR103357

6. Pyridoxal Kinase (PYDXK), EC 2.7.1.35
   ATP + Pyridoxal => ADP + H+ + Pyridoxal 5-phosphate  (cytoplasm)
   Genes: T535_RS0100260
   Rhea 10227; KEGG R00174; MetaNetX MNXR103361

7. Pyridoxine Kinase (PYDXNK), EC 2.7.1.35
   ATP + Pyridoxine => ADP + H+ + Pyridoxine 5-phosphate  (cytoplasm)
   Genes: T535_RS0100260
   Rhea 25111; KEGG R01909; MetaNetX MNXR103362

Genes: T535_RS0102295, T535_RS0108830, T535_RS0106260, T535_RS0103420, T535_RS0103425, T535_RS0100260